One subsystem of scoGEM, a genome-scale metabolic model of Streptomyces coelicolor A3(2): 15 reactions and 22 genes.
The model file names no subsystems; reactions are grouped by the subsystem or pathway that their identifiers have in BiGG, VMH, KEGG or MetaCyc, so a group may be only a fragment of its pathway.

- L-2-Amino-3-oxobutanoate + H+ → Aminoacetone + CO2 in the cytoplasm. L-2-amino-3-oxobutanoate decarboxylation (spontaneous) (EC 1.1.1.381), spontaneous (no gene).
- Aminoacetone + H+ + NADH → 1-Aminopropan-2-ol + NAD+ in the cytoplasm. (R)-aminopropanol dehydrogenase (EC 1.1.1.75), no gene assigned.
- L-Aspartate + ATP ⇌ 4-Phospho-L-aspartate + ADP in the cytoplasm. aspartate kinase (EC 2.7.2.4), encoded by SCO3615.
- L-Aspartate 4-semialdehyde + NADP+ + Phosphate ⇌ 4-Phospho-L-aspartate + H+ + NADPH in the cytoplasm. aspartate-semialdehyde dehydrogenase (EC 1.2.1.11), encoded by SCO2640 or SCO3614.
- L-Homoserine + NADP+ ⇌ L-Aspartate 4-semialdehyde + H+ + NADPH in the cytoplasm. homoserine dehydrogenase (NADPH) (EC 1.1.1.3), encoded by SCF51.19c or SCO5354.
- L-Aspartate 4-semialdehyde + Pyruvate → 2,3-Dihydrodipicolinate + H2O + H+ in the cytoplasm. dihydrodipicolinate synthase (EC 4.3.3.7), encoded by SCI7.07c or SCI7.30 or dapA or SCBAC8D1.05.
- 2,3-Dihydrodipicolinate + H+ + NADPH → H2O + NADP+ + 2,3,4,5-Tetrahydrodipicolinate in the cytoplasm. dihydrodipicolinate reductase (NADPH) (EC 1.17.1.8), encoded by dapB.
- H2O + Succinyl-CoA + 2,3,4,5-Tetrahydrodipicolinate ⇌ CoA + N-Succinyl-2-L-amino-6-oxoheptanedioate in the cytoplasm. tetrahydrodipicolinate succinylase (EC 2.3.1.117), encoded by SCI7.34c.
- 2-Oxoglutarate + N-Succinyl-LL-2,6-diaminoheptanedioate ⇌ L-Glutamate + N-Succinyl-2-L-amino-6-oxoheptanedioate in the cytoplasm. succinyldiaminopimelate transaminase (EC 2.6.1.17), encoded by argD or SCH10.36.
- ATP + L-Homoserine → ADP + H+ + O-Phospho-L-homoserine in the cytoplasm. homoserine kinase (EC 2.7.1.39), encoded by SCO5356.
- H2O + O-Phospho-L-homoserine → Phosphate + L-Threonine in the cytoplasm. threonine synthase (EC 4.2.3.1), encoded by SCD95A.26 or SCO5355.
- H2O + N-Succinyl-LL-2,6-diaminoheptanedioate ⇌ LL-2,6-Diaminoheptanedioate + Succinate in the cytoplasm. succinyl-diaminopimelate desuccinylase (EC 3.5.1.18), encoded by SCO5139.
- LL-2,6-Diaminoheptanedioate ⇌ meso-2,6-Diaminoheptanedioate in the cytoplasm. diaminopimelate epimerase (EC 5.1.1.7), encoded by dapF.
- meso-2,6-Diaminoheptanedioate + H+ → CO2 + L-Lysine in the cytoplasm. diaminopimelate decarboxylase (EC 4.1.1.20), encoded by SCO0315 or SCO5353 or SC9B5.05.
- H+ + L-Lysine → 1,5-Diaminopentane + CO2 in the cytoplasm. lysine decarboxylase (EC 4.1.1.18), encoded by SC5F8.21c.

Subsystem: Threonine and Lysine Metabolism